One subsystem of 2702.194 (emmamglass/bacterialvaginosis_interactions), a genome-scale metabolic model of Gardnerella vaginalis: 4 reactions and 5 genes.
The model file names no subsystems; reactions are grouped by the subsystem or pathway that their identifiers have in BiGG, VMH, KEGG or MetaCyc, so a group may be only a fragment of its pathway.
Identifiers like pstg:E8M01_18255 are KEGG genes, often of other species, which seem to stand in for this genome's matching genes.

reaction | equation | compartment | EC | gene rule | PMID
vanillin:NAD oxidoreductase | Vanillin + H2O + NAD ⇌ NADH + Vanillate + 2 H+ | cytosol | 1.2.1.67 | pstg:E8M01_18255 or phr:C6569_00880 | -
Acylamide aminohydrolase | Benzamide + H2O → Benzoate + NH3 | cytosol | 3.5.1.4 | vei:Veis_0353 or lagg:B0E33_10030 | -
nitrosobenzene:NADP+ oxidoreductase | Nitrobenzol + NADPH + H+ ⇌ Nitrosobenzene + H2O + NADP | cytosol | 1.7.1.- | ag:AAK26512 | -
hydroxylaminobenzene:NADP+ oxidoreductase | NADPH + H+ + Nitrosobenzene ⇌ N-Hydroxyarylamine + NADP | cytosol | 1.7.1.- | ag:AAK26512 | -

Subsystem: Aminobenzoate degradation